One subsystem of KBase model GCF_000255535.1, a genome-scale metabolic model of Rahnella aquatilis HX2: 3 reactions and 8 genes.
The model file names no subsystems; reactions are grouped by the subsystem or pathway that their identifiers have in BiGG, VMH, KEGG or MetaCyc, so a group may be only a fragment of its pathway.

1. NMN permease
   Nicotinamide ribonucleotide [extracellular space] ⇌ Nicotinamide ribonucleotide [cytosol]
   Genes: Q7S_RS15625

2. FE3t4
   fe3 [extracellular space] → fe3 [cytosol]
   Genes: Q7S_RS12350 and Q7S_RS12355 and Q7S_RS11780 and Q7S_RS11775

3. Potassium uptake, EC 1.A.1.-.-
   K+ [extracellular space] ⇌ K+ [cytosol]
   Genes: Q7S_RS09860 and Q7S_RS16580 and Q7S_RS02090

Genes: Q7S_RS15625, Q7S_RS12350, Q7S_RS12355, Q7S_RS11780, Q7S_RS11775, Q7S_RS09860, Q7S_RS16580, Q7S_RS02090

Subsystem: Transport, Outer Membrane Porin